Glutamate metabolism in an organism or community that the file does not name
Subsystem of AalgeraePRA339 (maureencarey/paradigm), a genome-scale metabolic model of an organism or community that the file does not name. It holds 4 reactions and 3 genes.
The model file names no subsystems; reactions are grouped by the subsystem or pathway that their identifiers have in BiGG, VMH, KEGG or MetaCyc, so a group may be only a fragment of its pathway.

reaction | equation | compartment | EC | gene rule | PMID
GLNS: Glutamine synthetase | ATP + L-Glutamate + Ammonium → ADP + L-Glutamine + H+ + Phosphate | cytosol | 6.3.1.2 | H312_03282-t26_1-p1 | -
UDPACGLP: UDP N acetylglucosamine diphosphorylase | N-Acetyl-D-glucosamine 1-phosphate + H+ + UTP → Diphosphate + UDP-N-acetyl-D-galactosamine | cytosol | 2.7.7.23 | H312_01935-t26_1-p1 | -
CHTNS: Chitin synthase | UDP-N-acetyl-D-galactosamine → Chitin monomer + H+ + UDP | cytosol | - | H312_02655-t26_1-p1 | -
GLUDy: Glutamate dehydrogenase (NADP) | L-Glutamate + H2O + NADP+ ⇌ 2-Oxoglutarate + H+ + NADPH + Ammonium | cytosol | 1.4.1.13, 1.4.1.4, 1.4.1.3 | - | -